One subsystem of iMK1208 (Sco-GEM), a genome-scale metabolic model of Streptomyces coelicolor A3(2): 19 reactions and 30 genes.
The model file names no subsystems; reactions are grouped by the subsystem or pathway that their identifiers have in BiGG, VMH, KEGG or MetaCyc, so a group may be only a fragment of its pathway.

1. 3-deoxy-D-arabino-heptulosonate 7-phosphate synthetase, EC 2.5.1.54
   D-Erythrose 4-phosphate + H2O + Phosphoenolpyruvate → 2-Dehydro-3-deoxy-D-arabino-heptonate 7-phosphate + Phosphate  (cytoplasm)
   Genes: SCO2115 or SCO3210

2. 3-dehydroquinate synthase, EC 4.2.3.4
   2-Dehydro-3-deoxy-D-arabino-heptonate 7-phosphate → 3-Dehydroquinate + Phosphate  (cytoplasm)
   Genes: SCO1494

3. 3-dehydroquinate dehydratase, irreversible, EC 4.2.1.10
   3-Dehydroquinate → 3-Dehydroshikimate + H2O  (cytoplasm)
   Genes: SCO1961

4. shikimate dehydrogenase, EC 1.1.1.25, 1.1.1.282
   3-Dehydroshikimate + H+ + NADPH ⇌ NADP+ + Shikimate  (cytoplasm)
   Genes: SCO1498

5. shikimate kinase, EC 2.7.1.71
   ATP + Shikimate → ADP + H+ + Shikimate 5-phosphate  (cytoplasm)
   Genes: SCO1495

6. 3-phosphoshikimate 1-carboxyvinyltransferase, EC 2.5.1.19
   Phosphoenolpyruvate + Shikimate 5-phosphate ⇌ 5-O-(1-Carboxyvinyl)-3-phosphoshikimate + Phosphate  (cytoplasm)
   Genes: SCO5212 or SCO6819

7. chorismate synthase, EC 4.2.3.5
   5-O-(1-Carboxyvinyl)-3-phosphoshikimate → chorismate + Phosphate  (cytoplasm)
   Genes: SCO1496

8. anthranilate synthase, EC 4.1.3.27
   chorismate + L-Glutamine → Anthranilate + L-Glutamate + H+ + Pyruvate  (cytoplasm)
   Genes: (SCO3213 and SCO3214) or SCO2043 or SCO2117

9. anthranilate phosphoribosyltransferase, EC 2.4.2.18
   Anthranilate + 5-Phospho-alpha-D-ribose 1-diphosphate → Diphosphate + N-(5-Phospho-D-ribosyl)anthranilate  (cytoplasm)
   Genes: SCO2147 or SCO3212

10. phosphoribosylanthranilate isomerase (irreversible), EC 5.3.1.24
   N-(5-Phospho-D-ribosyl)anthranilate → 1-(2-Carboxyphenylamino)-1-deoxy-D-ribulose 5-phosphate  (cytoplasm)
   Genes: SCO2050

11. indole-3-glycerol-phosphate synthase, EC 4.1.1.48
   1-(2-Carboxyphenylamino)-1-deoxy-D-ribulose 5-phosphate + H+ → C'-(3-Indolyl)-glycerol 3-phosphate + CO2 + H2O  (cytoplasm)
   Genes: SCO2039 or SCO3211

12. tryptophan synthase (indoleglycerol phosphate), EC 4.2.1.20
   C'-(3-Indolyl)-glycerol 3-phosphate + L-Serine → Glyceraldehyde 3-phosphate + H2O + L-Tryptophan  (cytoplasm)
   Genes: SCO2036 and SCO2037

13. tryptophan synthase (indoleglycerol phosphate), EC 4.1.2.8, 4.2.1.20
   C'-(3-Indolyl)-glycerol 3-phosphate → Glyceraldehyde 3-phosphate + Indole  (cytoplasm)
   Genes: SCO2036 and SCO2037

14. tryptophan synthase (indole), EC 4.2.1.122, 4.2.1.20
   Indole + L-Serine → H2O + L-Tryptophan  (cytoplasm)
   Genes: SCO2036 and SCO2037

15. phenylalanine transaminase, EC 2.6.1.1, 2.6.1.5, 2.6.1.57
   2-Oxoglutarate + L-Phenylalanine ⇌ L-Glutamate + Phenylpyruvate  (cytoplasm)
   Genes: SCO1859 or SCO2053 or SCO3944 or SCO4645 or SCO3658

16. tyrosine transaminase, EC 2.6.1.1, 2.6.1.5, 2.6.1.57
   2-Oxoglutarate + L-Tyrosine ⇌ 3-(4-Hydroxyphenyl)pyruvate + L-Glutamate  (cytoplasm)
   Genes: SCO1859 or SCO2053 or SCO3944 or SCO4645 or SCO3658

17. chorismate mutase, EC 5.4.99.5
   chorismate → Prephenate  (cytoplasm)
   Genes: SCO2019 or SCO1762

18. prephenate dehydrogenase, EC 1.3.1.12
   NAD+ + Prephenate → 3-(4-Hydroxyphenyl)pyruvate + CO2 + NADH  (cytoplasm)
   Genes: SCO1761 or SCO3221

19. prephenate dehydratase, EC 4.2.1.51, 4.2.1.91
   H+ + Prephenate → CO2 + H2O + Phenylpyruvate  (cytoplasm)
   Genes: SCO3962

Genes: SCO2147, SCO3212, SCO3213, SCO3214, SCO2043, SCO2117, SCO2019, SCO1762, SCO1496, SCO2115, SCO3210, SCO1494, SCO1961, SCO2039, SCO3211, SCO1859, SCO2053, SCO3944, SCO4645, SCO3658, SCO1761, SCO3221, SCO3962, SCO2050, SCO5212, SCO6819, SCO1498, SCO1495, SCO2036, SCO2037

Subsystem: Tyrosine, Tryptophan, and Phenylalanine Metabolism